A KEGG organism pathway
Organism: Denitratisoma oestradiolicum (Prokaryotes > Bacteria > Betaproteobacteria > Denitratisoma)
Projected from a reference pathway through KEGG orthologs, so not all of it need apply to this organism.

[Reaction sequence 1]
1) D-Fructose 6-phosphate => D-Glucosamine 6-phosphate. L-Glutamine + D-Fructose 6-phosphate <=> L-Glutamate + D-Glucosamine 6-phosphate (R00768, EC 2.6.1.16). Catalysed by glutamine---fructose-6-phosphate transaminase (isomerizing): glmS (DENOEST_2619).
2) D-Glucosamine 6-phosphate => alpha-D-Glucosamine 1-phosphate. alpha-D-Glucosamine 1-phosphate <=> D-Glucosamine 6-phosphate (R02060, EC 5.4.2.10). Catalysed by phosphoglucosamine mutase: glmM (DENOEST_2329).
3) alpha-D-Glucosamine 1-phosphate => N-Acetyl-alpha-D-glucosamine 1-phosphate. Acetyl-CoA + alpha-D-Glucosamine 1-phosphate <=> CoA + N-Acetyl-alpha-D-glucosamine 1-phosphate (R05332, EC 2.3.1.157). Catalysed by bifunctional UDP-N-acetylglucosamine pyrophosphorylase / glucosamine-1-phosphate N-acetyltransferase: glmU (DENOEST_2620).
4) N-Acetyl-alpha-D-glucosamine 1-phosphate => UDP-N-acetyl-alpha-D-glucosamine. UTP + N-Acetyl-alpha-D-glucosamine 1-phosphate <=> Diphosphate + UDP-N-acetyl-alpha-D-glucosamine (R00416, EC 2.7.7.23). Catalysed by bifunctional UDP-N-acetylglucosamine pyrophosphorylase / glucosamine-1-phosphate N-acetyltransferase: glmU.
5) UDP-N-acetyl-alpha-D-glucosamine => UDP-N-acetyl-3-(1-carboxyvinyl)-D-glucosamine. Phosphoenolpyruvate + UDP-N-acetyl-alpha-D-glucosamine <=> UDP-N-acetyl-3-(1-carboxyvinyl)-D-glucosamine + Orthophosphate (R00660, EC 2.5.1.7). Catalysed by UDP-N-acetylglucosamine 1-carboxyvinyltransferase: murA (DENOEST_0703).
6) UDP-N-acetyl-3-(1-carboxyvinyl)-D-glucosamine => UDP-N-acetylmuramate. UDP-N-acetylmuramate + NAD+ <=> UDP-N-acetyl-3-(1-carboxyvinyl)-D-glucosamine + NADH + H+ (R03191, EC 1.3.1.98). Catalysed by UDP-N-acetylmuramate dehydrogenase: murB (DENOEST_3083). Alternatively: UDP-N-acetylmuramate + NADP+ <=> UDP-N-acetyl-3-(1-carboxyvinyl)-D-glucosamine + NADPH + H+ (R03192, EC 1.3.1.98). Catalysed by UDP-N-acetylmuramate dehydrogenase: murB.

[Reaction sequence 2]
1) Sedoheptulose 7-phosphate <=> D-glycero-beta-D-manno-Heptose 7-phosphate (R05645, EC 5.3.1.28). Catalysed by D-sedoheptulose 7-phosphate isomerase: yraO (DENOEST_3102).
2) D-glycero-beta-D-manno-Heptose 7-phosphate => D-glycero-beta-D-manno-Heptose 1,7-bisphosphate. ATP + D-glycero-beta-D-manno-Heptose 7-phosphate <=> ADP + D-glycero-beta-D-manno-Heptose 1,7-bisphosphate (R05646, EC 2.7.1.167). Catalysed by D-glycero-beta-D-manno-heptose-7-phosphate kinase: rfaE (DENOEST_3044).
3) D-glycero-beta-D-manno-Heptose 1,7-bisphosphate => D-glycero-beta-D-manno-Heptose 1-phosphate. D-glycero-beta-D-manno-Heptose 1,7-bisphosphate + H2O <=> D-glycero-beta-D-manno-Heptose 1-phosphate + Orthophosphate (R05647, EC 3.1.3.82). Catalysed by D-glycero-D-manno-heptose 1,7-bisphosphate phosphatase: DENOEST_0238.
4) D-glycero-beta-D-manno-Heptose 1-phosphate => ADP-D-glycero-beta-D-manno-heptose. ATP + D-glycero-beta-D-manno-Heptose 1-phosphate <=> Diphosphate + ADP-D-glycero-beta-D-manno-heptose (R05644, EC 2.7.7.70). Catalysed by D-glycero-beta-D-manno-heptose 1-phosphate adenylyltransferase: DENOEST_3104.
5) ADP-D-glycero-beta-D-manno-heptose <=> ADP-L-glycero-beta-D-manno-heptose (R05176, EC 5.1.3.20). Catalysed by ADP-L-glycero-D-manno-heptose 6-epimerase: waaD (DENOEST_3045).

[Reaction sequence 3]
1) D-Ribulose 5-phosphate => D-Arabinose 5-phosphate. D-Arabinose 5-phosphate <=> D-Ribulose 5-phosphate (R01530, EC 5.3.1.13). Catalysed by arabinose-5-phosphate isomerase: kdsD (DENOEST_2755).
2) D-Arabinose 5-phosphate => 3-Deoxy-D-manno-octulosonate 8-phosphate. 3-Deoxy-D-manno-octulosonate 8-phosphate + Orthophosphate <=> Phosphoenolpyruvate + D-Arabinose 5-phosphate + H2O (R03254, EC 2.5.1.55). Catalysed by 2-dehydro-3-deoxyphosphooctonate aldolase (KDO 8-P synthase): kdsA (DENOEST_2316).
3) 3-Deoxy-D-manno-octulosonate 8-phosphate => 3-Deoxy-D-manno-octulosonate. 3-Deoxy-D-manno-octulosonate 8-phosphate + H2O <=> 3-Deoxy-D-manno-octulosonate + Orthophosphate (R03350, EC 3.1.3.45). Catalysed by 3-deoxy-D-manno-octulosonate 8-phosphate phosphatase (KDO 8-P phosphatase): kdsC (DENOEST_2756).
4) 3-Deoxy-D-manno-octulosonate => CMP-3-deoxy-D-manno-octulosonate. CTP + 3-Deoxy-D-manno-octulosonate <=> Diphosphate + CMP-3-deoxy-D-manno-octulosonate (R03351, EC 2.7.7.38). Catalysed by 3-deoxy-manno-octulosonate cytidylyltransferase (CMP-KDO synthetase): kdsB (DENOEST_3238).

[Reaction sequence 4]
1) D-Glucose 1-phosphate => dTDP-glucose. dTTP + D-Glucose 1-phosphate <=> Diphosphate + dTDP-glucose (R02328, EC 2.7.7.24). Catalysed by glucose-1-phosphate thymidylyltransferase: rmlA (DENOEST_0711).
2) dTDP-glucose => dTDP-4-oxo-6-deoxy-D-glucose. dTDP-glucose <=> dTDP-4-oxo-6-deoxy-D-glucose + H2O (R06513, EC 4.2.1.46). Catalysed by dTDP-glucose 4,6-dehydratase: rmlB (DENOEST_0710).
3) dTDP-4-oxo-6-deoxy-D-glucose <=> dTDP-4-dehydro-beta-L-rhamnose (R06514, EC 5.1.3.13). Catalysed by dTDP-4-dehydrorhamnose 3,5-epimerase: rmlC (DENOEST_0712), rfbC (DENOEST_3343).
4) dTDP-4-dehydro-beta-L-rhamnose => dTDP-L-rhamnose. dTDP-L-rhamnose + NADP+ <=> dTDP-4-dehydro-beta-L-rhamnose + NADPH + H+ (R02777, EC 1.1.1.133). Catalysed by dTDP-4-dehydrorhamnose reductase: rmlD (DENOEST_0713).

[Reaction sequence 5]
1) 1,6-Anhydro-N-acetyl-beta-muramate => N-Acetylmuramic acid 6-phosphate. ATP + 1,6-Anhydro-N-acetyl-beta-muramate + H2O <=> ADP + N-Acetylmuramic acid 6-phosphate (R12755, EC 2.7.1.170). Catalysed by anhydro-N-acetylmuramic acid kinase: anmK (DENOEST_0349).
2) N-Acetylmuramic acid 6-phosphate => N-Acetylmuramate. N-Acetylmuramic acid 6-phosphate + H2O <=> N-Acetylmuramate + Orthophosphate (R11785, EC 3.1.3.105). Catalysed by N-acetyl-D-muramate 6-phosphate phosphatase: mupP (DENOEST_2812).
3) N-Acetylmuramate => N-Acetylmuramic acid alpha-1-phosphate. N-Acetylmuramate + ATP <=> N-Acetylmuramic acid alpha-1-phosphate + ADP (R11024, EC 2.7.1.221). Catalysed by N-acetylmuramate 1-kinase: amgK (DENOEST_2846).
4) N-Acetylmuramic acid alpha-1-phosphate => UDP-N-acetylmuramate. N-Acetylmuramic acid alpha-1-phosphate + UTP <=> UDP-N-acetylmuramate + Diphosphate (R11025, EC 2.7.7.99). Catalysed by N-acetyl-alpha-D-muramate 1-phosphate uridylyltransferase: murU (DENOEST_2847).

[Reaction sequence 6]
1) alpha-D-Glucose => alpha-D-Glucose 6-phosphate. ATP + alpha-D-Glucose <=> ADP + alpha-D-Glucose 6-phosphate (R01786, EC 2.7.1.2). Catalysed by glucokinase: glk (DENOEST_3574).
2) alpha-D-Glucose 6-phosphate => D-Glucose 1-phosphate. D-Glucose 1-phosphate <=> alpha-D-Glucose 6-phosphate (R00959, EC 5.4.2.2). Catalysed by phosphomannomutase / phosphoglucomutase: pgm (DENOEST_2915).
3) D-Glucose 1-phosphate => UDP-glucose. UTP + D-Glucose 1-phosphate <=> Diphosphate + UDP-glucose (R00289, EC 2.7.7.9). Catalysed by UTP--glucose-1-phosphate uridylyltransferase: gtaB (DENOEST_1009).

[Reaction sequence 7]
1) D-Fructose 6-phosphate <=> D-Mannose 6-phosphate. D-Mannose 6-phosphate <=> D-Fructose 6-phosphate (R00772, EC 5.3.1.8). Catalysed by mannose-1-phosphate guanylyltransferase / mannose-6-phosphate isomerase: xanB (DENOEST_3925).
2) D-Mannose 6-phosphate <=> D-Mannose 1-phosphate (R01818, EC 5.4.2.8). Catalysed by phosphomannomutase / phosphoglucomutase: pgm.
3) D-Mannose 1-phosphate => GDP-mannose. GTP + D-Mannose 1-phosphate <=> Diphosphate + GDP-mannose (R00885, EC 2.7.7.13). Catalysed by mannose-1-phosphate guanylyltransferase / mannose-6-phosphate isomerase: xanB.

[Reaction sequence 8]
1) GDP-mannose => GDP-4-dehydro-6-deoxy-D-mannose. GDP-mannose <=> GDP-4-dehydro-6-deoxy-D-mannose + H2O (R00888, EC 4.2.1.47). Catalysed by GDPmannose 4,6-dehydratase: gmd (DENOEST_3931).
2) GDP-4-dehydro-6-deoxy-D-mannose => GDP-6-deoxy-D-mannose. GDP-6-deoxy-D-mannose + NAD+ <=> GDP-4-dehydro-6-deoxy-D-mannose + NADH + H+ (R03397, EC 1.1.1.281). Catalysed by GDP-4-dehydro-6-deoxy-D-mannose reductase: rmd (DENOEST_3930). Alternatively: GDP-6-deoxy-D-mannose + NADP+ <=> GDP-4-dehydro-6-deoxy-D-mannose + NADPH + H+ (R03399, EC 1.1.1.281). Catalysed by GDP-4-dehydro-6-deoxy-D-mannose reductase: rmd.

[Reaction sequence 9]
1) UDP-glucose => UDP-glucuronate. UDP-glucose + H2O + 2 NAD+ <=> UDP-glucuronate + 2 NADH + 2 H+ (R00286, EC 1.1.1.22). Catalysed by UDPglucose 6-dehydrogenase: udg (DENOEST_3043).
2) UDP-glucuronate <=> UDP-D-galacturonate (R01385, EC 5.1.3.6). Catalysed by UDP-glucuronate 4-epimerase: DENOEST_0264.

[Reaction sequence 10 (genes listed for only part of it)]
1) D-Glucose 1-phosphate => CDP-glucose. CTP + D-Glucose 1-phosphate <=> Diphosphate + CDP-glucose (R00956, EC 2.7.7.33). Catalysed by glucose-1-phosphate cytidylyltransferase: rfbF (DENOEST_3340).
2) CDP-glucose => CDP-4-dehydro-6-deoxy-D-glucose. CDP-glucose <=> CDP-4-dehydro-6-deoxy-D-glucose + H2O (R02426, EC 4.2.1.45). Catalysed by CDP-glucose 4,6-dehydratase: rfbG (DENOEST_3341).
3) CDP-4-dehydro-6-deoxy-D-glucose => CDP-4-dehydro-3,6-dideoxy-D-glucose. CDP-4-dehydro-3,6-dideoxy-D-glucose + NAD+ + H2O <=> CDP-4-dehydro-6-deoxy-D-glucose + NADH + H+ (R03391, EC 1.17.1.1). Catalysed by CDP-4-dehydro-6-deoxyglucose reductase, E3: ascD (DENOEST_0336); CDP-4-dehydro-6-deoxyglucose reductase, E1: DENOEST_2542. Alternatively: CDP-4-dehydro-3,6-dideoxy-D-glucose + NADP+ + H2O <=> CDP-4-dehydro-6-deoxy-D-glucose + NADPH + H+ (R03392, EC 1.17.1.1). Catalysed by CDP-4-dehydro-6-deoxyglucose reductase, E3: ascD; CDP-4-dehydro-6-deoxyglucose reductase, E1: DENOEST_2542.
4) CDP-4-dehydro-3,6-dideoxy-D-glucose => CDP-3,6-dideoxy-D-glucose. Reaction R04265. No gene is listed for this step.
5) CDP-3,6-dideoxy-D-glucose => CDP-3,6-dideoxy-D-mannose. Reaction R04266. No gene is listed for this step.

[Reaction sequence 11 (genes listed for only part of it)]
1) Sedoheptulose 7-phosphate <=> D-glycero-alpha-D-manno-Heptose 7-phosphate (R09769, EC 5.3.1.28). Catalysed by D-sedoheptulose 7-phosphate isomerase: yraO.
2) D-glycero-alpha-D-manno-Heptose 7-phosphate => D-glycero-alpha-D-manno-Heptose 1,7-bisphosphate. Reaction R09770. No gene is listed for this step.
3) D-glycero-alpha-D-manno-Heptose 1,7-bisphosphate => D-glycero-alpha-D-manno-Heptose 1-phosphate. D-glycero-alpha-D-manno-Heptose 1,7-bisphosphate + H2O <=> D-glycero-alpha-D-manno-Heptose 1-phosphate + Orthophosphate (R09771, EC 3.1.3.83). Catalysed by D-glycero-D-manno-heptose 1,7-bisphosphate phosphatase: DENOEST_0238.
4) D-glycero-alpha-D-manno-Heptose 1-phosphate => GDP-D-glycero-alpha-D-manno-heptose. Reaction R09772. No gene is listed for this step.

[Reaction sequence 12 (genes listed for only part of it)]
1) UDP-N-acetyl-alpha-D-glucosamine => UDP-N-acetyl-2-amino-2-deoxy-D-glucuronate. UDP-N-acetyl-alpha-D-glucosamine + 2 NAD+ + H2O <=> UDP-N-acetyl-2-amino-2-deoxy-D-glucuronate + 2 NADH + 2 H+ (R00421, EC 1.1.1.136). Catalysed by UDP-N-acetyl-D-glucosamine/UDP-N-acetyl-D-galactosamine dehydrogenase: capL (DENOEST_1427).
2) UDP-N-acetyl-2-amino-2-deoxy-D-glucuronate <=> UDP-N-acetyl-D-galactosaminuronic acid. Reaction R08706. No gene is listed for this step.
3) From the substrate of step 1: UDP-N-acetyl-alpha-D-glucosamine <=> UDP-N-acetyl-D-galactosamine. Reaction R00418. No gene is listed for this step.
4) UDP-N-acetyl-D-galactosamine => UDP-N-acetyl-D-galactosaminuronic acid. UDP-N-acetyl-D-galactosamine + 2 NAD+ + H2O <=> UDP-N-acetyl-D-galactosaminuronic acid + 2 NADH + 2 H+ (R06894, EC 1.1.1.-). Catalysed by UDP-N-acetyl-D-glucosamine/UDP-N-acetyl-D-galactosamine dehydrogenase: capL.

[Further reactions]
- UDP-glucose <=> UDP-alpha-D-galactose (R00291, EC 5.1.3.2). Catalysed by UDP-glucose 4-epimerase: galE (DENOEST_1428).
- D-Glucose 1-phosphate => ADP-glucose. ATP + D-Glucose 1-phosphate <=> Diphosphate + ADP-glucose (R00948, EC 2.7.7.27). Catalysed by glucose-1-phosphate adenylyltransferase: glgC (DENOEST_3578).
- alpha-D-Glucose 6-phosphate <=> D-Fructose 6-phosphate (R13199, EC 5.3.1.9). Catalysed by glucose-6-phosphate isomerase: pgi (DENOEST_3582).
- N-Acetyl-D-glucosamine => N-Acetyl-alpha-D-glucosamine 1-phosphate. N-Acetyl-D-glucosamine + ATP <=> N-Acetyl-alpha-D-glucosamine 1-phosphate + ADP (R08968, EC 2.7.1.162, 2.7.1.-). Catalysed by N-acetylmuramate 1-kinase: amgK.

This pathway is Biosynthesis of nucleotide sugars - Denitratisoma oestradiolicum.
KEGG pathway doe01250
Class: Pathway map

[Modules complete in this genome]
- CMP-KDO biosynthesis, ribulose-5P => CMP-KDO (M00063)
- ADP-LDmanHep biosynthesis, sedoheptulose-7P => ADP-LDmanHep (M00064)
- UDP-Glc biosynthesis, Glc => UDP-Glc (M00549)
- dTDP-L-Rha biosynthesis, Glc-1P => dTDP-L-Rha (M00793)
- UDP-GlcNAc biosynthesis, prokaryotes, Fru-6P => UDP-GlcNAc (M00909)
- UDP-MurNAc biosynthesis, Fru-6P => UDP-MurNAc (M00995)
- UDP-GlcA/GalA biosynthesis, UDP-Glc => UDP-GlcA => UDP-GalA (M00999)
- UDP-MurNAc biosynthesis, anhMurNAc => UDP-MurNAc (M00996)
- GDP-Man biosynthesis, Fru-6P => GDP-Man (M01000)
- GDP-D-Rha biosynthesis, GDP-Man => GDP-D-Rha (M01018)
